Arginine and proline metabolism in Lacticaseibacillus rhamnosus
Subsystem of Lactobacillus rhamnosus strain Lrh22 (Tjmoutinho/Lactobacillus), a genome-scale metabolic model of Lacticaseibacillus rhamnosus. It holds 12 reactions and 8 genes.
The model file names no subsystems; reactions are grouped by the subsystem or pathway that their identifiers have in BiGG, VMH, KEGG or MetaCyc, so a group may be only a fragment of its pathway.

1. ATP:L-glutamate 5-phosphotransferase, EC 2.7.2.11
   ATP + L-Glutamate <-> ADP + L-Glutamyl 5-phosphate  (cytosol)
   Genes: 47715_._144_._peg_._1402

2. L-glutamate-5-semialdehyde:NADP+ 5-oxidoreductase (phosphorylating), EC 1.2.1.41
   NADPH + H+ + L-Glutamyl 5-phosphate -> NADP + Phosphate + L-Glutamate5-semialdehyde  (cytosol)
   Genes: 47715_._144_._peg_._1401

3. L-glutamate 5-semialdehyde dehydratase (spontaneous)
   L-Glutamate5-semialdehyde -> H2O + H+ + 1-Pyrroline-5-carboxylate  (cytosol)

4. L-Proline:NADP+ 5-oxidoreductase, EC 1.5.1.2
   NADP + L-Proline <-> NADPH + 2 H+ + 1-Pyrroline-5-carboxylate  (cytosol)
   Genes: 47715_._144_._peg_._2470

5. L-Proline:NAD+ 5-oxidoreductase, EC 1.5.1.2
   NAD + L-Proline <-> NADH + 2 H+ + 1-Pyrroline-5-carboxylate  (cytosol)
   Genes: 47715_._144_._peg_._2470

6. L-Ornithine:2-oxo-acid aminotransferase, EC 2.6.1.13
   L-Glutamate + L-Glutamate5-semialdehyde -> 2-Oxoglutarate + Ornithine  (cytosol)

7. L-ornithine carboxy-lyase (putrescine-forming), EC 4.1.1.17
   Ornithine + H+ -> CO2 + Putrescine  (cytosol)
   Genes: 47715_._144_._peg_._2186 or 47715_._144_._peg_._181

8. L-Arginine:4-aminobutanoate amidinotransferase, EC 2.1.4.1
   L-Arginine + GABA <-> Ornithine + 4-Guanidinobutanoate  (cytosol)
   Genes: 47715_._144_._peg_._1191

9. gamma-glutamyl-gamma aminobutyric acid dehydrogenase, EC 1.2.1.-
   H2O + NADP + gamma-glutamyl-gamma-butyraldehyde -> NADPH + 2 H+ + gamma-Glutamyl-GABA  (cytosol)
   Genes: 47715_._144_._peg_._178

10. 4-Guanidinobutanamide amidohydrolase, EC 3.5.1.4
   H2O + 4-Guanidinobutanamide -> NH3 + 4-Guanidinobutanoate  (cytosol)
   Genes: 47715_._144_._peg_._305

11. 4-aminobutanal:NAD+ 1-oxidoreductase, EC 1.2.1.-, 1.2.1.19, 1.2.1.3
   H2O + NAD + 4-Aminobutanal -> NADH + 2 H+ + GABA  (cytosol)
   Genes: 47715_._144_._peg_._178

12. rxn05126, EC 1.2.1.-
   H2O + NAD + gamma-glutamyl-gamma-butyraldehyde -> NADH + 2 H+ + gamma-Glutamyl-GABA  (cytosol)
   Genes: 47715_._144_._peg_._178

Genes: 47715_._144_._peg_._1402, 47715_._144_._peg_._2186, 47715_._144_._peg_._181, 47715_._144_._peg_._178, 47715_._144_._peg_._305, 47715_._144_._peg_._2470, 47715_._144_._peg_._1191, 47715_._144_._peg_._1401